Fatty acid biosynthesis in Campylobacter fetus subsp. fetus
Subsystem of 32019.101 (emmamglass/PATHGENN), a genome-scale metabolic model of Campylobacter fetus subsp. fetus. It holds 39 reactions and 13 genes.
The model file names no subsystems; reactions are grouped by the subsystem or pathway that their identifiers have in BiGG, VMH, KEGG or MetaCyc, so a group may be only a fragment of its pathway.
Gene identifiers with a prefix, such as hcp:HCN_0758, appear to be sequence matches in KEGG and can belong to other species.

1. (3R)-3-Hydroxypalmitoyl-[acyl-carrier-protein]:NADP+ oxidoreductase (rxn31257_c), EC 1.1.1.100, 2.3.1.85, 2.3.1.86
   R-3-hydroxypalmitoyl-acyl-carrierprotein- + NADP + 2 H+ ⇌ NADPH + 3-oxohexadecanoyl-acp  (cytosol)
   Genes: hcp:HCN_0758 or pmx:PERMA_1399 or cfv:CFVI03293_1400

2. 3-oxoacyl-[acyl-carrier-protein] synthase (rxn31276_c), EC 2.3.1.179, 2.3.1.180, 2.3.1.41
   Myristoyl-ACP + Malonyl-acyl-carrierprotein- ⇌ 3-oxohexadecanoyl-acp + CO2 + ACP  (cytosol)
   Genes: cff:CFF8240_1363

3. 3-oxo-hexanoyl-[acyl-carrier protein] synthase (rxn38482_c), EC 2.3.1.179, 2.3.1.180, 2.3.1.41
   Butyryl-ACP + Malonyl-acyl-carrierprotein- ⇌ 3-Oxohexanoyl-[acp] + ACP + CO2  (cytosol)
   Genes: cff:CFF8240_1363

4. 3-Hydroxyhexanoyl-[Acyl-Carrier Protein] Reductase (rxn38484_c), EC 1.1.1.100, 2.3.1.85, 2.3.1.86
   D-3-Hydroxyhexanoyl-[acp] + NADP ⇌ NADPH + 3-Oxohexanoyl-[acp]  (cytosol)
   Genes: hcp:HCN_0758 or pmx:PERMA_1399 or cfv:CFVI03293_1400

5. 3-oxo-decanoyl-[acyl-carrier protein] synthase (rxn38486_c), EC 2.3.1.179, 2.3.1.180, 2.3.1.41
   Octanoyl-ACP + Malonyl-acyl-carrierprotein- ⇌ 3-oxodecanoyl-acp + CO2 + ACP  (cytosol)
   Genes: cff:CFF8240_1363

6. (3R)-3-Hydroxydecanoyl-[acyl-carrier-protein]:NADP+ oxidoreductase (rxn31255_c), EC 1.1.1.100, 2.3.1.85, 2.3.1.86
   (R)-3-Hydroxydecanoyl-[acyl-carrier protein] + NADP ⇌ NADPH + H+ + 3-oxodecanoyl-acp  (cytosol)
   Genes: hcp:HCN_0758 or pmx:PERMA_1399 or cfv:CFVI03293_1400

7. Beta-Ketoacyl-Acp Synthetase (rxn38490_c), EC 2.3.1.179, 2.3.1.180, 2.3.1.41
   Dodecanoyl-ACP + Malonyl-acyl-carrierprotein- ⇌ 3-oxotetradecanoyl-acp + CO2 + ACP  (cytosol)
   Genes: cff:CFF8240_1363

8. 3-Oxo-Meristoyl-[Acyl-Carrier Protein] Reductase (rxn38492_c), EC 1.1.1.100, 2.3.1.85, 2.3.1.86
   NADP + HMA ⇌ NADPH + 3-oxotetradecanoyl-acp  (cytosol)
   Genes: hcp:HCN_0758 or pmx:PERMA_1399 or cfv:CFVI03293_1400

9. 3-oxo-octanoyl-[acyl-carrier protein] synthase (rxn38485_c), EC 2.3.1.179, 2.3.1.180, 2.3.1.41
   Hexanoyl-ACP + H+ + Malonyl-acyl-carrierprotein- ⇌ 3-oxooctanoyl-acp + CO2 + ACP  (cytosol)
   Genes: cff:CFF8240_1363

10. (3R)-3-Hydroxyoctanoyl-[acyl-carrier-protein]:NADP+ oxidoreductase (rxn31256_c), EC 1.1.1.100, 2.3.1.85, 2.3.1.86
   (R)-3-Hydroxyoctanoyl-[acyl-carrier protein] + NADP ⇌ NADPH + H+ + 3-oxooctanoyl-acp  (cytosol)
   Genes: hcp:HCN_0758 or pmx:PERMA_1399 or cfv:CFVI03293_1400

11. Acetoacetyl-[Acyl-Carrier Protein] Synthase (rxn37965_c), EC 2.3.1.179, 2.3.1.180, 2.3.1.41
   Acetyl-ACP + Malonyl-acyl-carrierprotein- ⇌ Acetoacetyl-ACP + CO2 + ACP  (cytosol)
   Genes: cff:CFF8240_1363

12. (3R)-3-Hydroxybutanoyl-[acyl-carrier protein]:NADP+ oxidoreductase (rxn31254_c), EC 1.1.1.100, 2.3.1.85, 2.3.1.86
   (R)-3-Hydroxybutanoyl-[acyl-carrier protein] + NADP ⇌ NADPH + Acetoacetyl-ACP  (cytosol)
   Genes: hcp:HCN_0758 or pmx:PERMA_1399 or cfv:CFVI03293_1400

13. 3-oxo-dodecanoyl-[acyl-carrier protein] synthase (rxn38487_c), EC 2.3.1.179, 2.3.1.180, 2.3.1.41
   Decanoyl-ACP + Malonyl-acyl-carrierprotein- ⇌ 3-oxododecanoyl-acp + CO2 + ACP  (cytosol)
   Genes: cff:CFF8240_1363

14. 3-Oxo-Dodecanoyl-[Acyl-Carrier Protein] Reductase (rxn38489_c), EC 1.1.1.100, 2.3.1.85, 2.3.1.86
   D-3-Hydroxydodecanoyl-[acp] + NADP ⇌ NADPH + 3-oxododecanoyl-acp  (cytosol)
   Genes: hcp:HCN_0758 or pmx:PERMA_1399 or cfv:CFVI03293_1400

15. 3-Oxoacyl-[Acyl-Carrier-Protein] Synthase Homolog (rxn30096_c), EC 2.3.1.-, 2.3.1.179, 2.3.1.41
   hexadecanoyl-acp + H+ + Malonyl-acyl-carrierprotein- ⇌ 3-Oxostearoyl-[acp] + CO2 + ACP  (cytosol)
   Genes: cff:CFF8240_1363

16. FabD (rxn30156_c), EC 2.3.1.39, 2.3.1.85, 2.3.1.86
   H+ + Malonyl-CoA + ACP ⇌ CoA + Malonyl-acyl-carrierprotein-  (cytosol)
   Genes: cff:CFF8240_1516

17. C-acyltransferase(decarboxylating, oxoacyl- and enoyl-reducing) (rxn31275_c), EC 1.3.1.9, 2.3.1.86
   NAD + Myristoyl-ACP ⇌ (2E)-Tetradecenoyl-[acp] + NADH + 2 H+  (cytosol)
   Genes: ncb:C0V82_11810 or cff:CFF8240_1426

18. Fatty-Acid Synthase (rxn31326_c), EC 2.3.1.85, 2.3.1.86, 4.2.1.59
   HMA ⇌ H2O + (2E)-Tetradecenoyl-[acp]  (cytosol)
   Genes: cft:CFF04554_0312

19. C-acyltransferase(decarboxylating, oxoacyl- and enoyl-reducing and (rxn30116_c), EC 1.3.1.10, 2.3.1.85
   NADP + Myristoyl-ACP ⇌ NADPH + 2 H+ + (2E)-Tetradecenoyl-[acp]  (cytosol)
   Genes: cff:CFF8240_1426

20. Fatty-Acid Synthase (rxn31323_c), EC 2.3.1.85, 2.3.1.86, 4.2.1.58
   (R)-3-Hydroxyoctanoyl-[acyl-carrier protein] ⇌ H2O + (2E)-Octenoyl-[acp]  (cytosol)
   Genes: cft:CFF04554_0312

21. Trans Oct-2-Enoyl-[Acp] Reductase (rxn25746_c), EC 1.3.1.9, 2.3.1.86
   NAD + Octanoyl-ACP ⇌ (2E)-Octenoyl-[acp] + NADH + H+  (cytosol)
   Genes: ncb:C0V82_11810 or cff:CFF8240_1426

22. Enoyl-[Acyl-Carrier-Protein] Reductase (Nadph) (N-C8:0) (rxn34718_c), EC 1.3.1.10, 1.3.1.39, 2.3.1.85
   NADPH + H+ + (2E)-Octenoyl-[acp] ⇌ NADP + Octanoyl-ACP  (cytosol)
   Genes: cff:CFF8240_1426

23. Fatty-Acid Synthase (rxn31322_c), EC 2.3.1.85, 2.3.1.86, 4.2.1.58
   D-3-Hydroxyhexanoyl-[acp] ⇌ H2O + (2E)-Hexenoyl-[acp]  (cytosol)
   Genes: cft:CFF04554_0312

24. Trans Hex-2-Enoyl-[Acp]-Reductase (rxn25745_c), EC 1.3.1.9, 2.3.1.86
   NAD + Hexanoyl-ACP ⇌ (2E)-Hexenoyl-[acp] + NADH + H+  (cytosol)
   Genes: ncb:C0V82_11810 or cff:CFF8240_1426

25. Enoyl-[Acyl-Carrier-Protein] Reductase (Nadph) (N-C6:0) (rxn34717_c), EC 1.3.1.10, 1.3.1.39, 2.3.1.85
   NADPH + H+ + (2E)-Hexenoyl-[acp] ⇌ NADP + Hexanoyl-ACP  (cytosol)
   Genes: cff:CFF8240_1426

26. Fatty-Acid Synthase (rxn31324_c), EC 2.3.1.85, 2.3.1.86, 4.2.1.58
   (R)-3-Hydroxydecanoyl-[acyl-carrier protein] ⇌ H2O + H+ + (2E)-Decenoyl-[acp]  (cytosol)
   Genes: cft:CFF04554_0312

27. 2enoyl-acp reductase (c10:0) (rxn31272_c), EC 1.3.1.9, 2.3.1.86
   NAD + Decanoyl-ACP ⇌ (2E)-Decenoyl-[acp] + NADH + 2 H+  (cytosol)
   Genes: ncb:C0V82_11810 or cff:CFF8240_1426

28. Enoyl-[Acyl-Carrier-Protein] Reductase (Nadph) (N-C10:0) (rxn34709_c), EC 1.3.1.10, 2.3.1.85
   NADPH + 2 H+ + (2E)-Decenoyl-[acp] ⇌ NADP + Decanoyl-ACP  (cytosol)
   Genes: cff:CFF8240_1426

29. Crotonoyl-[Acyl-Carrier-Protein] Hydratase (rxn31321_c), EC 4.2.1.58
   (R)-3-Hydroxybutanoyl-[acyl-carrier protein] ⇌ H2O + But-2-enoyl-[acyl-carrier protein]  (cytosol)
   Genes: cft:CFF04554_0312

30. 2enoyl-acp reductase (c4:0) (rxn31253_c), EC 1.3.1.9, 2.3.1.86
   NAD + Butyryl-ACP ⇌ But-2-enoyl-[acyl-carrier protein] + NADH + 2 H+  (cytosol)
   Genes: ncb:C0V82_11810 or cff:CFF8240_1426

31. Enoyl-[Acyl-Carrier-Protein] Reductase (Nadph) (N-C4:0) (rxn34716_c), EC 1.3.1.10
   NADPH + 2 H+ + But-2-enoyl-[acyl-carrier protein] ⇌ NADP + Butyryl-ACP  (cytosol)
   Genes: cff:CFF8240_1426

32. Fatty-Acid Synthase (rxn31325_c), EC 2.3.1.85, 2.3.1.86, 4.2.1.58
   D-3-Hydroxydodecanoyl-[acp] ⇌ H2O + (2E)-Dodecenoyl-[acp]  (cytosol)
   Genes: cft:CFF04554_0312

33. Trans Dodec-2-Enoyl-[Acp] Reductase (rxn25749_c), EC 1.3.1.9, 2.3.1.86
   NAD + Dodecanoyl-ACP ⇌ (2E)-Dodecenoyl-[acp] + NADH + 2 H+  (cytosol)
   Genes: ncb:C0V82_11810 or cff:CFF8240_1426

34. Enoyl-[Acyl-Carrier-Protein] Reductase (Nadph) (N-C12:0) (rxn34710_c), EC 1.3.1.10, 1.3.1.39, 2.3.1.85
   NADPH + 2 H+ + (2E)-Dodecenoyl-[acp] ⇌ NADP + Dodecanoyl-ACP  (cytosol)
   Genes: cff:CFF8240_1426

35. Fatty-Acid Synthase (rxn31327_c), EC 2.3.1.85, 2.3.1.86, 4.2.1.61
   2 H+ + R-3-hydroxypalmitoyl-acyl-carrierprotein- ⇌ H2O + (2E)-Hexadecenoyl-[acp]  (cytosol)
   Genes: cft:CFF04554_0312

36. 2enoyl-acp reductase (c16:0) (rxn31277_c), EC 1.3.1.9, 2.3.1.86
   NAD + hexadecanoyl-acp ⇌ (2E)-Hexadecenoyl-[acp] + NADH + H+  (cytosol)
   Genes: ncb:C0V82_11810 or cff:CFF8240_1426

37. Hexadecanoyl-[Acyl-Carrier Protein:Malonyl-Coa (rxn31887_c), EC 1.3.1.10, 2.3.1.85
   NADPH + H+ + (2E)-Hexadecenoyl-[acp] ⇌ NADP + hexadecanoyl-acp  (cytosol)
   Genes: cff:CFF8240_1426

38. ACCOACr (rxn38011_c), EC 6.4.1.2
   ATP + Acetyl-CoA + H2CO3 → ADP + Phosphate + H+ + Malonyl-CoA  (cytosol)
   Genes: cff:CFF8240_1565 or cff:CFF8240_0251 or cff:CFF8240_1564 or cff:CFF8240_1364

39. Acyl-Coenzyme A Ligase (rxn37337_c), EC 6.2.1.3
   Palmitate + ATP + CoA → Palmitoyl-CoA + PPi + AMP + H+  (cytosol)
   Genes: cfv:CFVI03293_1692

Genes: cff:CFF8240_1363, hcp:HCN_0758, pmx:PERMA_1399, cfv:CFVI03293_1400, ncb:C0V82_11810, cff:CFF8240_1426, cff:CFF8240_1516, cft:CFF04554_0312, cff:CFF8240_1565, cff:CFF8240_0251, cff:CFF8240_1564, cff:CFF8240_1364, cfv:CFVI03293_1692